Folate biosynthesis in an organism or community that the file does not name
Subsystem of combined_model (LewisLabUCSD/celegans_reconciliation), a genome-scale metabolic model of an organism or community that the file does not name. It holds 12 reactions and 8 genes.

1. Tetrahydrofolyl-[Glu](n):L-glutamate gamma-ligase (ADP-forming) (producing 5thf)
   4 ATP + 4 L-Glutamate + 5,6,7,8-Tetrahydrofolate => 4 H+ + 4 ADP + 4 Phosphate + pentaglutamyl folate (THF)  (mitochondrion)
   Genes: F25B5.6

2. Tetrahydrofolyl-[Glu](n):L-glutamate gamma-ligase (ADP-forming) (producing 7thf)
   2 ATP + 2 L-Glutamate + pentaglutamyl folate (THF) => 2 H+ + 2 ADP + 2 Phosphate + heptaglutamyl folate (THF)  (mitochondrion)
   Genes: F25B5.6

3. polyglutamylated thf demand (mitochondrial)
   heptaglutamyl folate (THF) =>  (mitochondrion)
   Genes: NA

4. GTP cyclohydrolase I
   H2O + GTP => H+ + Formate + 2-Amino-4-hydroxy-6-(erythro-1,2,3-trihydroxypropyl)dihydropteridine triphosphate  (cytosol)
   Genes: cat-4

5. 2-amino-4-hydroxy-6-(erythro-1,2,3-trihydroxypropyl) dihydropteridine triphosphate lyase
   2-Amino-4-hydroxy-6-(erythro-1,2,3-trihydroxypropyl)dihydropteridine triphosphate => 6-Pyruvoyl-5,6,7,8-tetrahydropterin + Inorganic triphosphate  (cytosol)
   Genes: ptps-1

6. sepiapterin reductase
   2 H+ + 2 Nicotinamide adenine dinucleotide phosphate - reduced + 6-Pyruvoyl-5,6,7,8-tetrahydropterin => 2 Nicotinamide adenine dinucleotide phosphate + Tetrahydrobiopterin  (cytosol)
   Genes: unknown gene

7. 2-Amino-4-hydroxy-6-(erythro-1,2,3-trihydroxypropyl) dihydropteridine triphosphate phosphohydrolase (alkaline optimum)
   3 H2O + 2-Amino-4-hydroxy-6-(erythro-1,2,3-trihydroxypropyl)dihydropteridine triphosphate => 2 H+ + 3 Phosphate + Dihydroneopterin  (cytosol)
   Genes: Y105C5B.3

8. Dihydroneopterin demand
   Dihydroneopterin =>  (cytosol)
   Genes: NA

9. 5,6,7,8-tetrahydrobiopterin:NAD+ oxidoreductase
   H+ + Nicotinamide adenine dinucleotide - reduced + 6,7-Dihydrobiopterin => Nicotinamide adenine dinucleotide + Tetrahydrobiopterin  (cytosol)
   Genes: qdpr-1

10. 5,6,7,8-tetrahydrobiopterin:NADP+ oxidoreductase
   H+ + Nicotinamide adenine dinucleotide phosphate - reduced + 6,7-Dihydrobiopterin => Nicotinamide adenine dinucleotide phosphate + Tetrahydrobiopterin  (cytosol)
   Genes: qdpr-1

11. cyclic pyranopterin phosphate synthase
   GTP => Diphosphate + cyclic pyranopterin monophosphate  (cytosol)
   Genes: F49E2.1 or F49H6.5

12. polyglutamylated thf demand (cytosol)
   heptaglutamyl folate (THF) =>  (cytosol)
   Genes: NA